Cardiolipin Biosynthesis CL(14:1(9Z)/18:0/18:0/18:0) (SMP0097378, PW098401)

Organism: Drosophila melanogaster
Category: Metabolic

Description
Cardiolipin (CL) is an important component of the inner mitochondrial membrane where it constitutes about 20% of the total lipid composition. It is essential for the optimal function of numerous enzymes that are involved in mitochondrial energy metabolism (Wikipedia). Cardiolipin biosynthesis occurs mainly in the mitochondria, but there also exists an alternative synthesis route for CDP-diacylglycerol that takes place in the endoplasmic reticulum. This second route may supplement this pathway. All membrane-localized enzymes are coloured dark green in the image. First, dihydroxyacetone phosphate (or glycerone phosphate) from glycolysis is used by the cytosolic enzyme glycerol-3-phosphate dehydrogenase [NAD(+)] to synthesize sn-glycerol 3-phosphate. Second, the mitochondrial outer membrane enzyme glycerol-3-phosphate acyltransferase esterifies an acyl-group to the sn-1 position of sn-glycerol 3-phosphate to form 1-acyl-sn-glycerol 3-phosphate (lysophosphatidic acid or LPA). Third, the enzyme 1-acyl-sn-glycerol-3-phosphate acyltransferase converts LPA into phosphatidic acid (PA or 1,2-diacyl-sn-glycerol 3-phosphate) by esterifying an acyl-group to the sn-2 position of the glycerol backbone. PA is then transferred to the inner mitochondrial membrane to continue cardiolipin synthesis. Fourth, magnesium-dependent phosphatidate cytidylyltransferase catalyzes the conversion of PA into CDP-diacylglycerol. Fifth, CDP-diacylglycerol--glycerol-3-phosphate 3-phosphatidyltransferase synthesizes phosphatidylglycerophosphate (PGP). Sixth, phosphatidylglycerophosphatase and protein-tyrosine phosphatase dephosphorylates PGP to form phosphatidylglycerol (PG). Last, cardiolipin synthase catalyzes the synthesis of cardiolipin by transferring a phosphatidyl group from a second CDP-diacylglycerol to PG. It requires a divalent metal cation cofactor.

Proteins
Phosphatidate cytidylyltransferase (CdsA-RA, B6IDT4); BcDNA.GH07066 (mino, Q9Y137); 1-acyl-sn-glycerol-3-phosphate acyltransferase (Agpat1, Q9VYJ4); Glycerol-3-phosphate dehydrogenase [NAD(+)], cytoplasmic (Gpdh, Q9VML0); CDP-diacylglycerol--glycerol-3-phosphate 3-phosphatidyltransferase (PL D, Q9VE36); Phosphatidylglycerophosphatase and protein-tyrosine phosphatase 1 (PTPMT1, Q9VCI6); Probable cardiolipin synthase (CMP-forming) (CLS, Q9VBN4)

Metabolites
CDP-DG(14:1(9Z)/18:0); CDP-DG(18:0/18:0); CL(14:1(9Z)/18:0/18:0/18:0); Coenzyme A; Cytidine monophosphate; Cytidine triphosphate; Dihydroxyacetone phosphate; Glycerol 3-phosphate; Hydrogen Ion; LPA(14:1(9Z)/0:0); Myristoleoyl-CoA; NAD; NADH; PA(14:1(9Z)/18:0); PG(14:1(9Z)/18:0); PGP(14:1(9Z)/18:0); Phosphate; Pyrophosphate; Stearoyl-CoA; Water

Reactions and transport
1. NADH + Dihydroxyacetone phosphate + Hydrogen Ion => NAD + Glycerol 3-phosphate; enzyme: Glycerol-3-phosphate dehydrogenase [NAD(+)], cytoplasmic (Gpdh)
2. Myristoleoyl-CoA + Glycerol 3-phosphate => Coenzyme A + LPA(14:1(9Z)/0:0); enzyme: BcDNA.GH07066 (mino)
3. Stearoyl-CoA + LPA(14:1(9Z)/0:0) => Coenzyme A + PA(14:1(9Z)/18:0); enzyme: 1-acyl-sn-glycerol-3-phosphate acyltransferase (Agpat1)
4. Transport: PA(14:1(9Z)/18:0) [Mitochondrial Outer Membrane] => PA(14:1(9Z)/18:0) [Mitochondrial Inner Membrane]
5. Cytidine triphosphate + PA(14:1(9Z)/18:0) => CDP-DG(14:1(9Z)/18:0) + Pyrophosphate; enzyme: Phosphatidate cytidylyltransferase (CdsA-RA); EC 2.7.7.41
6. CDP-DG(14:1(9Z)/18:0) + Glycerol 3-phosphate => Cytidine monophosphate + PGP(14:1(9Z)/18:0); enzyme: CDP-diacylglycerol--glycerol-3-phosphate 3-phosphatidyltransferase (PL D); EC 2.7.8.5
7. PGP(14:1(9Z)/18:0) + Water => PG(14:1(9Z)/18:0) + Phosphate; enzyme: Phosphatidylglycerophosphatase and protein-tyrosine phosphatase 1 (PTPMT1)
8. PG(14:1(9Z)/18:0) + CDP-DG(18:0/18:0) => Cytidine monophosphate + CL(14:1(9Z)/18:0/18:0/18:0); enzyme: Probable cardiolipin synthase (CMP-forming) (CLS)

Linked pathways
Glycolysis via Dihydroxyacetone phosphate